Cardiolipin Biosynthesis CL(14:0/a-15:0/18:0/18:0) (SMP0662109)

Organism: Rattus norvegicus
Category: Metabolite Pathway / Metabolic
Propagated by homology from SMP0221593

Summary:
Cardiolipin (CL) is an important component of the inner mitochondrial membrane where it constitutes about 20% of the total lipid composition. It is essential for the optimal function of numerous enzymes that are involved in mitochondrial energy metabolism (Wikipedia). Cardiolipin biosynthesis occurs mainly in the mitochondria, but there also exists an alternative synthesis route for CDP-diacylglycerol that takes place in the endoplasmic reticulum. This second route may supplement this pathway. All membrane-localized enzymes are coloured dark green in the image. First, dihydroxyacetone phosphate (or glycerone phosphate) from glycolysis is used by the cytosolic enzyme glycerol-3-phosphate dehydrogenase [NAD(+)] to synthesize sn-glycerol 3-phosphate. Second, the mitochondrial outer membrane enzyme glycerol-3-phosphate acyltransferase esterifies an acyl-group to the sn-1 position of sn-glycerol 3-phosphate to form 1-acyl-sn-glycerol 3-phosphate (lysophosphatidic acid or LPA). Third, the enzyme 1-acyl-sn-glycerol-3-phosphate acyltransferase converts LPA into phosphatidic acid (PA or 1,2-diacyl-sn-glycerol 3-phosphate) by esterifying an acyl-group to the sn-2 position of the glycerol backbone. PA is then transferred to the inner mitochondrial membrane to continue cardiolipin synthesis. Fourth, magnesium-dependent phosphatidate cytidylyltransferase catalyzes the conversion of PA into CDP-diacylglycerol. Fifth, CDP-diacylglycerol--glycerol-3-phosphate 3-phosphatidyltransferase synthesizes phosphatidylglycerophosphate (PGP). Sixth, phosphatidylglycerophosphatase and protein-tyrosine phosphatase dephosphorylates PGP to form phosphatidylglycerol (PG). Last, cardiolipin synthase catalyzes the synthesis of cardiolipin by transferring a phosphatidyl group from a second CDP-diacylglycerol to PG. It requires a divalent metal cation cofactor.

References:
PMID 15057822, PMID 22673903, PMID 15489334, PMID 15632090